KBase model GCF_000833575.1: Glycerolipid metabolism
Organism: Corynebacterium singulare
3 reactions and 6 genes.
The model file names no subsystems; reactions are grouped by the subsystem or pathway that their identifiers have in BiGG, VMH, KEGG or MetaCyc, so a group may be only a fragment of its pathway.

- ATP + Glycerol <=> ADP + H+ + Glycerol-3-phosphate in the cytosol. ATP:glycerol 3-phosphotransferase (EC 2.7.1.30), encoded by CSING_RS12175.
- NAD + Glycerol <=> NADH + H+ + D-Glyceraldehyde in the cytosol. Glycerol:NAD+ oxidoreductase (EC 1.1.1.-, 1.1.1.1, 1.1.1.21), encoded by CSING_RS05935 and CSING_RS03400.
- H2O + NAD + D-Glyceraldehyde => NADH + 2 H+ + Glycerate in the cytosol. D-Glyceraldehyde:NAD+ oxidoreductase (EC 1.2.1.3), encoded by CSING_RS05090 and CSING_RS12720 and CSING_RS11690.